# Cardiolipin Biosynthesis CL(i-13:0/16:0/23:0/a-25:0) (SMP0235504)

Organism: Homo sapiens
Category: Metabolite Pathway / Metabolic

## Description
Cardiolipin (CL) is an important component of the inner mitochondrial membrane where it constitutes about 20% of the total lipid composition. It is essential for the optimal function of numerous enzymes that are involved in mitochondrial energy metabolism (Wikipedia). Cardiolipin biosynthesis occurs mainly in the mitochondria, but there also exists an alternative synthesis route for CDP-diacylglycerol that takes place in the endoplasmic reticulum. This second route may supplement this pathway. All membrane-localized enzymes are coloured dark green in the image. First, dihydroxyacetone phosphate (or glycerone phosphate) from glycolysis is used by the cytosolic enzyme glycerol-3-phosphate dehydrogenase [NAD(+)] to synthesize sn-glycerol 3-phosphate. Second, the mitochondrial outer membrane enzyme glycerol-3-phosphate acyltransferase esterifies an acyl-group to the sn-1 position of sn-glycerol 3-phosphate to form 1-acyl-sn-glycerol 3-phosphate (lysophosphatidic acid or LPA). Third, the enzyme 1-acyl-sn-glycerol-3-phosphate acyltransferase converts LPA into phosphatidic acid (PA or 1,2-diacyl-sn-glycerol 3-phosphate) by esterifying an acyl-group to the sn-2 position of the glycerol backbone. PA is then transferred to the inner mitochondrial membrane to continue cardiolipin synthesis. Fourth, magnesium-dependent phosphatidate cytidylyltransferase catalyzes the conversion of PA into CDP-diacylglycerol. Fifth, CDP-diacylglycerol--glycerol-3-phosphate 3-phosphatidyltransferase synthesizes phosphatidylglycerophosphate (PGP). Sixth, phosphatidylglycerophosphatase and protein-tyrosine phosphatase dephosphorylates PGP to form phosphatidylglycerol (PG). Last, cardiolipin synthase catalyzes the synthesis of cardiolipin by transferring a phosphatidyl group from a second CDP-diacylglycerol to PG. It requires a divalent metal cation cofactor.

## Reactions among these elements
1. Dihydroxyacetone phosphate + NADH => Glycerol 3-phosphate + NAD; enzyme: Glycerol-3-phosphate dehydrogenase [NAD(+)], cytoplasmic (GPD1)
2. Isotridecanoyl-CoA + Glycerol 3-phosphate => Coenzyme A + LysoPA(i-13:0/0:0); enzyme: Glycerol-3-phosphate acyltransferase (GPAM)

## Proteins
Glycerol-3-phosphate dehydrogenase [NAD(+)], cytoplasmic (GPD1, P21695); 1-Acyl-sn-glycerol-3-phosphate acyltransferase epsilon (AGPAT5, Q9NUQ2); Phosphatidate cytidylyltransferase 2 (CDS2, O95674); CDP-diacylglycerol--glycerol-3-phosphate 3-phosphatidyltransferase, mitochondrial (PGS1, Q32NB8); Phosphatidylglycerophosphatase and protein-tyrosine phosphatase 1 (PTPMT1, Q8WUK0); Cardiolipin synthase (CRLS1, Q9UJA2); Glycerol-3-phosphate acyltransferase

## Genes in the diagram
GPAM

## Metabolites
Coenzyme A; Cytidine monophosphate; Cytidine triphosphate; Dihydroxyacetone phosphate; Glycerol 3-phosphate; Hydrogen Ion; Isotridecanoyl-CoA; LysoPA(i-13:0/0:0); NAD; NADH; PG(16:0/16:0); Phosphate; Pyrophosphate; Water

## References
PMID 16678169, PMID 21173190, PMID 22409430, PMID 18238778, PMID 16460752, PMID 24549054, PMID 7772607, PMID 14702039, PMID 17974005